Pathway: Methane metabolism - Mycobacterium tuberculosis F11
KEGG pathway mtf00680
Organism: Mycobacterium tuberculosis F11 (Prokaryotes > Bacteria > Actinomycetota > Mycobacterium)
Genes are placed on KEGG's reference pathway by orthology. The organism may not use every step.
Class: Metabolism > Energy metabolism

Methane is metabolized principally by methanotrophs and methanogens in the global carbon cycle. Methanotrophs consume methane as the only source of carbon, while methanogens produce methane as a metabolic byproduct. Methylotrophs, which are microorganisms that can obtain energy for growth by oxidizing one-carbon compounds, such as methanol and methane, are situated between methanotrophs and methanogens. Methanogens can obtain energy for growth by converting a limited number of substrates to methane under anaerobic conditions. Three types of methanogenic pathways are known: CO2 to methane, methanol to methane, and acetate to methane. Methanogens use 2-mercaptoethanesulfonate (CoM; coenzyme M) as the terminal methyl carrier in methanogenesis and have four enzymes for CoM biosynthesis. Coenzyme B-Coenzyme M heterodisulfide reductase (Hdr), requiring for the final reaction steps of methanogenic pathway, is divided into two types: cytoplasmic HdrABC in most methanogens and membrane-bound HdrED in Methanosarcina species. In methanotrophs and methyltrophs methane is oxidized to form formaldehyde, which is at the diverging point for further oxidation to CO2 for energy source and assimilation for biosynthesis. There are three pathways that convert formaldehyde to C2 or C3 compounds: serine pathway, ribulose monophosphate pathway, and xylulose monophosphate pathway. The first two pathways are found in prokaryotes and the third is found in yeast. As a special case of methylotrophs, various amines can be used as carbon sources in trimethylamine metabolism.

## Serine biosynthesis, glycerate-3P => serine (module M00020, complete in this genome)
1. 3-Phospho-D-glycerate => 3-Phosphonooxypyruvate. 3-Phospho-D-glycerate + NAD+ <=> 3-Phosphonooxypyruvate + NADH + H+ (R01513, EC 1.1.1.95). Catalysed by D-3-phosphoglycerate dehydrogenase / 2-oxoglutarate reductase: TBFG_10742, TBFG_13011.
2. 3-Phosphonooxypyruvate => O-Phospho-L-serine. O-Phospho-L-serine + 2-Oxoglutarate <=> 3-Phosphonooxypyruvate + L-Glutamate (R04173, EC 2.6.1.52). Catalysed by phosphoserine aminotransferase: TBFG_10901.
3. O-Phospho-L-serine => L-Serine. O-Phospho-L-serine + H2O <=> L-Serine + Orthophosphate (R00582, EC 3.1.3.3). Catalysed by phosphoserine phosphatase: TBFG_13058.

## F420 biosynthesis, archaea (module M00378, partly present)
1. 5-Amino-6-(1-D-ribitylamino)uracil => 5-Amino-5-(4-hydroxybenzyl)-6-(D-ribitylimino)-5,6-dihydrouracil. 5-Amino-6-(1-D-ribitylamino)uracil + L-Tyrosine + S-Adenosyl-L-methionine <=> 5-Amino-5-(4-hydroxybenzyl)-6-(D-ribitylimino)-5,6-dihydrouracil + Iminoglycine + L-Methionine + 5'-Deoxyadenosine (R12161, EC 2.5.1.147). Catalysed by FO synthase: TBFG_11198.
2. 5-Amino-5-(4-hydroxybenzyl)-6-(D-ribitylimino)-5,6-dihydrouracil => 7,8-Didemethyl-8-hydroxy-5-deazariboflavin. 5-Amino-5-(4-hydroxybenzyl)-6-(D-ribitylimino)-5,6-dihydrouracil + S-Adenosyl-L-methionine <=> 7,8-Didemethyl-8-hydroxy-5-deazariboflavin + Ammonia + L-Methionine + 5'-Deoxyadenosine (R12162, EC 4.3.1.32). Catalysed by FO synthase: TBFG_11198.
3. New starting compound: (2S)-2-Phospholactate => (2S)-Lactyl-2-diphospho-5'-guanosine. (2S)-2-Phospholactate + GTP <=> (2S)-Lactyl-2-diphospho-5'-guanosine + Diphosphate (R09397, EC 2.7.7.68). Catalysed by 2-phospho-L-lactate/phosphoenolpyruvate guanylyltransferase: TBFG_12998.
4. (2S)-Lactyl-2-diphospho-5'-guanosine + 7,8-Didemethyl-8-hydroxy-5-deazariboflavin => Coenzyme F420-0. 7,8-Didemethyl-8-hydroxy-5-deazariboflavin + (2S)-Lactyl-2-diphospho-5'-guanosine <=> Coenzyme F420-0 + GMP (R09398, EC 2.7.8.28). Catalysed by LPPG:FO 2-phospho-L-lactate transferase: TBFG_13290.
5. Coenzyme F420-0 => Coenzyme F420-1. Coenzyme F420-0 + GTP + L-Glutamate <=> Coenzyme F420-1 + GDP + Orthophosphate (R09399, EC 6.3.2.31). Catalysed by dehydro coenzyme F420 reductase / coenzyme F420-0:L-glutamate ligase / coenzyme F420-1:gamma-L-glutamate ligase: TBFG_13291.
6. Coenzyme F420-1 => Coenzyme F420. Coenzyme F420-1 + GTP + L-Glutamate <=> Coenzyme F420 + GDP + Orthophosphate (R09400, EC 6.3.2.34). Catalysed by dehydro coenzyme F420 reductase / coenzyme F420-0:L-glutamate ligase / coenzyme F420-1:gamma-L-glutamate ligase: TBFG_13291.

## Formaldehyde assimilation, ribulose monophosphate pathway (module M00345, partly present)
1. D-Ribulose 5-phosphate + Formaldehyde => D-arabino-Hex-3-ulose 6-phosphate. Reaction R05338. No gene is listed for this step.
2. D-arabino-Hex-3-ulose 6-phosphate => D-Fructose 6-phosphate. Reaction R05339. No gene is listed for this step.
3. D-Fructose 6-phosphate => D-Fructose 1,6-bisphosphate. ATP + D-Fructose 6-phosphate <=> ADP + D-Fructose 1,6-bisphosphate (R00756, EC 2.7.1.11). Catalysed by 6-phosphofructokinase 2: TBFG_12066; ATP-dependent phosphofructokinase / diphosphate-dependent phosphofructokinase: TBFG_13025.
4. D-Fructose 1,6-bisphosphate <=> D-Glyceraldehyde 3-phosphate. D-Fructose 1,6-bisphosphate <=> Glycerone phosphate + D-Glyceraldehyde 3-phosphate (R01068, EC 4.1.2.13). Catalysed by fructose-bisphosphate aldolase, class II: TBFG_10368.

## Further reactions
  Glycine => L-Serine. 5,10-Methylenetetrahydrofolate + Glycine + H2O <=> Tetrahydrofolate + L-Serine (R00945, EC 2.1.2.1). Catalysed by glycine hydroxymethyltransferase: TBFG_10070, TBFG_11114.
  2-Phospho-D-glycerate <=> Phosphoenolpyruvate. 2-Phospho-D-glycerate <=> Phosphoenolpyruvate + H2O (R00658, EC 4.2.1.11). Catalysed by enolase 1/2/3: TBFG_11041.
  Oxaloacetate => (S)-Malate. (S)-Malate + NAD+ <=> Oxaloacetate + NADH + H+ (R00342, EC 1.1.1.37). Catalysed by malate dehydrogenase: TBFG_11265.
  Acetate <=> Acetyl phosphate. ATP + Acetate <=> ADP + Acetyl phosphate (R00315, EC 2.7.2.1). Catalysed by acetate kinase: TBFG_10414.
  Acetyl phosphate <=> Acetyl-CoA. Acetyl-CoA + Orthophosphate <=> CoA + Acetyl phosphate (R00230, EC 2.3.1.8). Catalysed by phosphate acetyltransferase: TBFG_10413.
  Acetate <=> Acetyl-CoA. ATP + Acetate + CoA <=> AMP + Diphosphate + Acetyl-CoA (R00235, EC 6.2.1.1). Catalysed by acetyl-CoA synthetase: TBFG_13698.
  (2R)-3-Sulfolactate => 3-Sulfopyruvate. (2R)-3-Sulfolactate + NAD+ <=> 3-Sulfopyruvate + NADH + H+ (R07136, EC 1.1.1.37). Catalysed by malate dehydrogenase: TBFG_11265.
  D-Fructose 1,6-bisphosphate => D-Fructose 6-phosphate. D-Fructose 1,6-bisphosphate + H2O <=> D-Fructose 6-phosphate + Orthophosphate (R00762, EC 3.1.3.11). Catalysed by fructose-1,6-bisphosphatase II: TBFG_11120.
  L-Serine => 5,10-Methylenetetrahydromethanopterin. L-Serine + 5,6,7,8-Tetrahydromethanopterin <=> 5,10-Methylenetetrahydromethanopterin + Glycine + H2O (R09099, EC 2.1.2.1). Catalysed by glycine hydroxymethyltransferase: TBFG_10070, TBFG_11114.
  2-Phospho-D-glycerate <=> 3-Phospho-D-glycerate (R01518, EC 5.4.2.11). Catalysed by 2,3-bisphosphoglycerate-dependent phosphoglycerate mutase: TBFG_10497.
  Phosphoenolpyruvate => Enolpyruvoyl-2-diphospho-5'-guanosine. Phosphoenolpyruvate + GTP <=> Enolpyruvoyl-2-diphospho-5'-guanosine + Diphosphate (R12646, EC 2.7.7.105). Catalysed by 2-phospho-L-lactate/phosphoenolpyruvate guanylyltransferase: TBFG_12998.
  Enolpyruvoyl-2-diphospho-5'-guanosine + 7,8-Didemethyl-8-hydroxy-5-deazariboflavin => Dehydro coenzyme F420-0. Enolpyruvoyl-2-diphospho-5'-guanosine + 7,8-Didemethyl-8-hydroxy-5-deazariboflavin <=> GMP + Dehydro coenzyme F420-0 (R12648, EC 2.7.8.28). Catalysed by LPPG:FO 2-phospho-L-lactate transferase: TBFG_13290.
  Dehydro coenzyme F420-0 => Coenzyme F420-0. Coenzyme F420-0 + FMN <=> Dehydro coenzyme F420-0 + Reduced FMN (R12720, EC 1.3.8.17). Catalysed by dehydro coenzyme F420 reductase / coenzyme F420-0:L-glutamate ligase / coenzyme F420-1:gamma-L-glutamate ligase: TBFG_13291.
  S-(Hydroxymethyl)glutathione => S-Formylglutathione. S-(Hydroxymethyl)glutathione + NAD+ <=> S-Formylglutathione + NADH + H+ (R06983, EC 1.1.1.284). Catalysed by S-(hydroxymethyl)glutathione dehydrogenase / alcohol dehydrogenase: TBFG_10776.

## Modules complete in this genome
  Serine biosynthesis, glycerate-3P => serine (M00020)
